AGORA2 Escherichia coli DEC2E: Phenylpropanoid biosynthesis
Organism: Escherichia coli DEC2E
4 reactions and 2 genes.

1. Coniferyl aldehyde:NADP oxidoreductase (CALDHOR)
   Coniferaldehyde + H2O + NADP+ <=> Ferulate + 2 H+ + NADPH  (cytosol)
   Genes: BD19_RS17585 or WP_001339595.1

2. Coniferyl aldehyde:NAD oxidoreductase (CALDOR)
   Coniferaldehyde + H2O + NAD+ <=> Ferulate + 2 H+ + NADH  (cytosol)
   Genes: BD19_RS17585 or WP_001339595.1

3. sinapoyl aldehyde:NADP oxidoreductase (SALDOR)
   H2O + NADP+ + Sinapaldehyde <=> 2 H+ + NADPH + Sinapate  (cytosol)
   Genes: WP_001339595.1 or BD19_RS17585

4. sinapoyl aldehyde:NAD oxidoreductase (SPLALDOR)
   H2O + NAD+ + Sinapaldehyde <=> 2 H+ + NADH + Sinapate  (cytosol)
   Genes: BD19_RS17585 or WP_001339595.1

Genes: BD19_RS17585, WP_001339595.1